# Cardiolipin Biosynthesis CL(i-12:0/i-16:0/i-21:0/i-22:0) (SMP0052640, PW053548)

Organism: Homo sapiens
Category: Disease

## Summary
Cardiolipin (CL) is an important component of the inner mitochondrial membrane where it constitutes about 20% of the total lipid composition. It is essential for the optimal function of numerous enzymes that are involved in mitochondrial energy metabolism. (Wikipedia) Cardiolipin biosynthesis occurs mainly in the mitochondria, but there also exists an alternative synthesis route for CDP-diacylglycerol that takes place in the endoplasmic reticulum. This second route may supplement this pathway. All membrane-localized enzymes are coloured dark green in the image. First, dihydroxyacetone phosphate (or glycerone phosphate) from glycolysis is used by the cytosolic enzyme glycerol-3-phosphate dehydrogenase [NAD(+)] to synthesize sn-glycerol 3-phosphate. Second, the mitochondrial outer membrane enzyme glycerol-3-phosphate acyltransferase esterifies an acyl-group to the sn-1 position of sn-glycerol 3-phosphate to form 1-acyl-sn-glycerol 3-phosphate (lysophosphatidic acid or LPA). Third, the enzyme 1-acyl-sn-glycerol-3-phosphate acyltransferase converts LPA into phosphatidic acid (PA or 1,2-diacyl-sn-glycerol 3-phosphate) by esterifying an acyl-group to the sn-2 position of the glycerol backbone. PA is then transferred to the inner mitochondrial membrane to continue cardiolipin synthesis. Fourth, magnesium-dependent phosphatidate cytidylyltransferase catalyzes the conversion of PA into CDP-diacylglycerol. Fifth, CDP-diacylglycerol--glycerol-3-phosphate 3-phosphatidyltransferase synthesizes phosphatidylglycerophosphate (PGP). Sixth, phosphatidylglycerophosphatase and protein-tyrosine phosphatase dephosphorylates PGP to form phosphatidylglycerol (PG). Last, cardiolipin synthase catalyzes the synthesis of cardiolipin by transferring a phosphatidyl group from a second CDP-diacylglycerol to PG. It requires a divalent metal cation cofactor. Newly synthesized cardiolipins undergo remodeling, a process carried out by the enzyme tafazzin. A mutated tafazzin gene disrupts this post-synthetic remodeling and causes Barth syndrome (BTHS), an X-linked human disease (PMID: 16973164). BTHS patients seem to lack acyl specificity and consequently, many potential cardiolipin species can exist (PMID: 16226238).

## Proteins
Phosphatidate cytidylyltransferase 2 (CDS2, O95674); Cardiolipin synthase (CRLS1, Q9UJA2); CDP-diacylglycerol--glycerol-3-phosphate 3-phosphatidyltransferase, mitochondrial (PGS1, Q32NB8); Glycerol-3-phosphate acyltransferase 1, mitochondrial (GPAM, Q9HCL2); Glycerol-3-phosphate dehydrogenase [NAD(+)], cytoplasmic (GPD1, P21695); Phosphatidylglycerophosphatase and protein-tyrosine phosphatase 1 (PTPMT1, Q8WUK0); 1-acyl-sn-glycerol-3-phosphate acyltransferase epsilon (AGPAT5, Q9NUQ2)

## Metabolites
CDP-DG(i-12:0/i-16:0); CDP-DG(i-21:0/i-22:0); CL(i-12:0/i-16:0/i-21:0/i-22:0); Coenzyme A; Cytidine monophosphate; Cytidine triphosphate; Dihydroxyacetone phosphate; Glycerol 3-phosphate; Hydrogen Ion; Isododecanoyl-CoA; Isohexadecanoyl-CoA; LPA(i-12:0/0:0); NAD; NADH; PA(i-12:0/i-16:0); PG(i-12:0/i-16:0); PGP(i-12:0/i-16:0); Phosphate; Pyrophosphate; Water

## Reactions
1. NADH + Dihydroxyacetone phosphate + Hydrogen Ion => NAD + Glycerol 3-phosphate; enzyme: Glycerol-3-phosphate dehydrogenase [NAD(+)], cytoplasmic (GPD1)
2. Isododecanoyl-CoA + Glycerol 3-phosphate => Coenzyme A + LPA(i-12:0/0:0); enzyme: Glycerol-3-phosphate acyltransferase 1, mitochondrial (GPAM)
3. LPA(i-12:0/0:0) + Isohexadecanoyl-CoA => Coenzyme A + PA(i-12:0/i-16:0); enzyme: 1-acyl-sn-glycerol-3-phosphate acyltransferase epsilon (AGPAT5)
4. Cytidine triphosphate + PA(i-12:0/i-16:0) => CDP-DG(i-12:0/i-16:0) + Pyrophosphate; enzyme: Phosphatidate cytidylyltransferase 2 (CDS2); EC 2.7.7.41
5. CDP-DG(i-12:0/i-16:0) + Glycerol 3-phosphate => Cytidine monophosphate + PGP(i-12:0/i-16:0); enzyme: CDP-diacylglycerol--glycerol-3-phosphate 3-phosphatidyltransferase, mitochondrial (PGS1); EC 2.7.8.5
6. Water + PGP(i-12:0/i-16:0) => PG(i-12:0/i-16:0) + Phosphate; enzyme: Phosphatidylglycerophosphatase and protein-tyrosine phosphatase 1 (PTPMT1)
7. CDP-DG(i-21:0/i-22:0) + PG(i-12:0/i-16:0) => Cytidine monophosphate + CL(i-12:0/i-16:0/i-21:0/i-22:0); enzyme: Cardiolipin synthase (CRLS1)

## Linked pathways
Glycolysis via Dihydroxyacetone phosphate

## References
PMID 16678169, PMID 21173190, PMID 22409430, PMID 18238778, PMID 16460752, PMID 24549054, PMID 7772607, PMID 14702039, PMID 17974005